Gut microbiome atlas model msp_0232: Inositol phosphate metabolism
Organism: Dorea sp. CAG:317 (metagenomic species pangenome msp_0232)
4 reactions.
The model file names no subsystems; reactions are grouped by the subsystem or pathway that their identifiers have in BiGG, VMH, KEGG or MetaCyc, so a group may be only a fragment of its pathway.

1. myo-Inositol 1-phosphate phosphahydrolase, EC 3.1.3.25
   H2O + Inositol 1-phosphate → Phosphate + H+ + L-Inositol  (cytosol)

2. myo-Inositol 4-phosphate phosphahydrolase, EC 3.1.3.25
   H2O + Inositol 4-phosphate → Phosphate + H+ + L-Inositol  (cytosol)

3. 5-Dehydro-2-deoxy-D-glyconate-6-phosphate, EC 4.1.2.29, 4.1.2.13
   Glycerone-phosphate + 3-Oxopropanoate → DKHP  (cytosol)

4. 2,4,6/3,5-Pentahydroxycyclohexanone hydro-lyase, EC 4.2.1.44
   2-Inosose → H2O + DKDI  (cytosol)